AGORA2 Escherichia coli KTE73: Purine catabolism
Organism: Escherichia coli KTE73
16 reactions and 21 genes.

1. 5aizc decarboxylase, EC 4.1.1.21
   5-amino-1-(5-phospho-D-ribosyl)imidazole-4-carboxylate + proton -> 5-amino-1-(5-phospho-D-ribosyl)imidazole + Carbon dioxide  (cytosol)
   Genes: (A1UI_RS12175 and A1UI_RS12170) or A1UI_RS12175 or A1UI_RS12170

2. 5-Hydroxyisourate amidohydrolase
   5-Hydroxyisourate + Water <-> 5-Hydroxy-2-oxo-4-ureido-2,5-dihydro-1H-imidazole-5-carboxylate + proton  (cytosol)
   Genes: A1UI_RS09235 or WP_000126543.1

3. Adenosine Deaminase, EC 3.5.4.4
   Adenosine + Water + proton -> Inosine + Ammonium  (cytosol)
   Genes: A1UI_RS06520 or WP_000567490.1

4. Purine-Nucleoside Phosphorylase (Inosine), EC 2.4.2.1, 2.4.2.15
   Inosine + hydrogenphosphate <-> Hypoxanthine + alpha-D-Ribose 1-phosphate  (cytosol)
   Genes: A1UI_RS15330 or WP_000224877.1

5. Purine-Nucleoside Phosphorylase (Deoxyinosine), EC 2.4.2.1, 2.4.2.4
   Deoxyinosine + hydrogenphosphate <-> 2-Deoxy-D-ribose 1-phosphate + Hypoxanthine  (cytosol)
   Genes: A1UI_RS15330 or WP_000224877.1

6. Purine-Nucleoside Phosphorylase (Deoxyadenosine), EC 2.4.2.1
   2-deoxyadenosine + hydrogenphosphate <-> 2-Deoxy-D-ribose 1-phosphate + Adenine  (cytosol)
   Genes: A1UI_RS15330 or WP_000224877.1

7. Purine-Nucleoside Phosphorylase (Deoxyguanosine), EC 2.4.2.1, 2.4.2.4
   Deoxyguanosine + hydrogenphosphate <-> 2-Deoxy-D-ribose 1-phosphate + Guanine  (cytosol)
   Genes: A1UI_RS15330 or WP_000224877.1

8. Guanine Deaminase, EC 3.5.4.3
   Guanine + Water + proton -> Ammonium + Xanthine  (cytosol)
   Genes: (A1UI_RS00530 or WP_001299798.1) or (WP_000567490.1 or A1UI_RS06520)

9. Xanthine phosphoribosyltransferase, reversible, EC 2.4.2.22, 2.4.2.8
   Diphosphate + Xanthosine 5-phosphate <-> 5-Phospho-alpha-D-ribose 1-diphosphate + Xanthine  (cytosol)
   Genes: A1UI_RS14575 or A1UI_RS13405 or WP_001291990.1

10. Xanthine:NAD+ Oxidoreductase, EC 1.17.1.4
   Water + Nicotinamide adenine dinucleotide + Xanthine -> proton + Nicotinamide adenine dinucleotide - reduced + Urate  (cytosol)
   Genes: A1UI_RS00605 and A1UI_RS00610 and A1UI_RS00615

11. Purine-Nucleoside Phosphorylase (Guanosine), EC 2.4.2.1, 2.4.2.15
   Guanosine + hydrogenphosphate <-> Guanine + alpha-D-Ribose 1-phosphate  (cytosol)
   Genes: A1UI_RS15330 or WP_000224877.1

12. Purine nucleoside:orthophosphate ribosyltransferase
   Nebularine + hydrogenphosphate <-> Purine + alpha-D-Ribose 1-phosphate  (cytosol)
   Genes: WP_000224877.1

13. adenosine hydrolase, EC 3.2.2.8
   Adenosine + Water -> Adenine + D-ribose  (cytosol)
   Genes: A1UI_RS03905 or A1UI_RS15115

14. 5-Nucleotidase (IMP), EC 3.1.3.5, 3.1.3.99
   Water + IMP -> Inosine + hydrogenphosphate  (cytosol)
   Genes: A1UI_RS12345

15. ureidoglycolate dehydrogenase, EC 1.1.1.154
   Nicotinamide adenine dinucleotide + (-)-Ureidoglycolate -> proton + Nicotinamide adenine dinucleotide - reduced + Oxalureate  (cytosol)
   Genes: (WP_016241954.1 or A1UI_RS12200) or (WP_016241954.1 or A1UI_RS12200)

16. (S)-urdglyc[c]:nad[c]P+ oxidoreductase, EC 1.1.1.154
   Nicotinamide adenine dinucleotide phosphate + (-)-Ureidoglycolate <-> proton + Nicotinamide adenine dinucleotide phosphate - reduced + Oxalureate  (cytosol)
   Genes: (WP_016241954.1 or A1UI_RS12200) or (A1UI_RS12200 or WP_016241954.1)

Genes: A1UI_RS12175, A1UI_RS12170, A1UI_RS09235, WP_000126543.1, A1UI_RS06520, WP_000567490.1, A1UI_RS03905, A1UI_RS15115, A1UI_RS00530, WP_001299798.1, A1UI_RS12345, WP_000224877.1, A1UI_RS15330, WP_016241954.1, A1UI_RS12200, A1UI_RS14575, A1UI_RS13405, WP_001291990.1, A1UI_RS00605, A1UI_RS00610, A1UI_RS00615